One subsystem of Lactobacillus curvatus strain RI-124 (Tjmoutinho/Lactobacillus), a genome-scale metabolic model of Latilactobacillus curvatus: 6 reactions and 1 gene.
The model file names no subsystems; reactions are grouped by the subsystem or pathway that their identifiers have in BiGG, VMH, KEGG or MetaCyc, so a group may be only a fragment of its pathway.

reaction | equation | compartment | EC | gene rule | PMID
Hexanoyl-CoA:acetyl-CoA C-acyltransferase | Acetyl-CoA + Hexanoyl-CoA <=> CoA + 3-Oxooctanoyl-CoA | cytosol | 2.3.1.16 | 28038__SBML_DOTSBML_DOT__peg.690 | -
Octanoyl-CoA:acetyl-CoA C-acyltransferase | Acetyl-CoA + Octanoyl-CoA <=> CoA + 3-Oxodecanoyl-CoA | cytosol | 2.3.1.16 | 28038__SBML_DOTSBML_DOT__peg.690 | -
myristoyl-CoA:acetylCoA C-myristoyltransferase | Acetyl-CoA + Myristoyl-CoA <=> CoA + 3-Oxopalmitoyl-CoA | cytosol | 2.3.1.155, 2.3.1.16 | 28038__SBML_DOTSBML_DOT__peg.690 | -
Decanoyl-CoA:acetyl-CoA C-acyltransferase | Acetyl-CoA + Decanoyl-CoA <=> CoA + 3-Oxododecanoyl-CoA | cytosol | 2.3.1.16 | 28038__SBML_DOTSBML_DOT__peg.690 | -
butanoyl-CoA:acetyl-CoA C-butanoyltransferase | Acetyl-CoA + Butyryl-CoA <=> CoA + 3-Oxohexanoyl-CoA | cytosol | 2.3.1.16, 2.3.1.9 | 28038__SBML_DOTSBML_DOT__peg.690 or 28038__SBML_DOTSBML_DOT__peg.690 | -
Lauroyl-CoA:acetyl-CoA C-acyltransferase | Acetyl-CoA + Lauroyl-CoA <=> CoA + 3-Oxotetradecanoyl-CoA | cytosol | 2.3.1.16 | 28038__SBML_DOTSBML_DOT__peg.690 | -

Subsystem: Fatty acid elongation